fatty acid beta-oxidation II (peroxisome) in Cutibacterium modestum
Subsystem of 671223.3 (emmamglass/ProbioticsAndWomensHealth), a genome-scale metabolic model of Cutibacterium modestum. It holds 3 reactions and 3 genes.
The model file names no subsystems; reactions are grouped by the subsystem or pathway that their identifiers have in BiGG, VMH, KEGG or MetaCyc, so a group may be only a fragment of its pathway.
The model names genes by KEGG entries, such as cdo:CDOO_09020. These are probably homologs, not this organism's own genes.

- Myristoyl-CoA + O2 → H2O2 + (2E)-Tetradecenoyl-CoA in the cytosol. Acyl-Coa Oxidase (EC 1.3.3.6), encoded by cdo:CDOO_09020.
- Palmitoyl-CoA + O2 → H2O2 + (2E)-Hexadecenoyl-CoA in the cytosol. Acyl-Coa Oxidase (EC 1.3.3.6), encoded by cdo:CDOO_09020.
- Hexanoyl-CoA + O2 → H2O2 + (2E)-Hexenoyl-CoA in the cytosol. Acyl-Coa Oxidase (EC 1.3.3.6), encoded by cdo:CDOO_09020 or fnu:FN1424 or gtn:GTNG_3338.

Genes: cdo:CDOO_09020, fnu:FN1424, gtn:GTNG_3338